SGB_010 (petemeng/metagenomics-best-practices): glycolysis II (from fructose 6-phosphate)
Organism: an organism or community that the file does not name
22 reactions and 12 genes.

1. 2-phospho-D-glycerate hydro-lyase (phosphoenolpyruvate-forming), EC 4.2.1.11
   2-Phospho-D-glycerate <=> H2O + Phosphoenolpyruvate  (cytosol)
   Genes: SGB_010__k141_21780_19
   KEGG R00658; MetaNetX MNXR97932

2. ATP:pyruvate 2-O-phosphotransferase, EC 2.7.1.40
   H+ + ADP + Phosphoenolpyruvate => Pyruvate + ATP  (cytosol)
   Genes: SGB_010__k141_52724_10
   KEGG R00200; MetaNetX MNXR103371

3. ATP:pyruvate,water phosphotransferase, EC 2.7.9.2
   H2O + Pyruvate + ATP => Phosphate + 3 H+ + AMP + Phosphoenolpyruvate  (cytosol)
   Genes: SGB_010__k141_7626_241
   KEGG R00199; MetaNetX MNXR103140

4. GTP:pyruvate 2-O-phosphotransferase, EC 2.7.1.40
   H+ + Phosphoenolpyruvate + GDP => Pyruvate + GTP  (cytosol)
   Genes: SGB_010__k141_52724_10
   KEGG R00430; MetaNetX MNXR100460

5. CTP:pyruvate 2-O-phosphotransferase, EC 2.7.1.40
   H+ + Phosphoenolpyruvate + CDP => Pyruvate + CTP  (cytosol)
   Genes: SGB_010__k141_52724_10
   KEGG R00572; MetaNetX MNXR103373

6. UTP:pyruvate 2-O-phosphotransferase, EC 2.7.1.40
   H+ + UDP + Phosphoenolpyruvate => Pyruvate + UTP  (cytosol)
   Genes: SGB_010__k141_52724_10
   KEGG R00659; MetaNetX MNXR103372

7. ITP:pyruvate 2-O-phosphotransferase, EC 2.7.1.40
   H+ + Phosphoenolpyruvate + IDP => Pyruvate + ITP  (cytosol)
   Genes: SGB_010__k141_52724_10
   KEGG R00724; MetaNetX MNXR103374

8. dATP:pyruvate 2-O-phosphotransferase, EC 2.7.1.40
   H+ + Phosphoenolpyruvate + dADP => Pyruvate + dATP  (cytosol)
   Genes: SGB_010__k141_52724_10
   KEGG R01138; MetaNetX MNXR97145

9. dGTP:pyruvate 2-O-phosphotransferase, EC 2.7.1.40
   H+ + Phosphoenolpyruvate + dGDP => Pyruvate + dGTP  (cytosol)
   Genes: SGB_010__k141_52724_10
   KEGG R01858; MetaNetX MNXR95613

10. NTP:pyruvate O2-phosphotransferase, EC 2.7.1.40
   H+ + Phosphoenolpyruvate + NDP => Pyruvate + NTP  (cytosol)
   Genes: SGB_010__k141_52724_10
   KEGG R02320; MetaNetX MNXR107441

11. D-Fructose-1,6-bisphosphate 1-phosphohydrolase, EC 3.1.3.11
   H2O + D-fructose-1,6-bisphosphate => Phosphate + D-fructose-6-phosphate  (cytosol)
   Genes: SGB_010__k141_26265_12 or SGB_010__k141_52724_11
   KEGG R00762; MetaNetX MNXR106670

12. D-fructose-1,6-bisphosphate D-glyceraldehyde-3-phosphate-lyase (glycerone-phosphate-forming), EC 4.1.2.13
   D-fructose-1,6-bisphosphate <=> Glyceraldehyde3-phosphate + Glycerone-phosphate  (cytosol)
   Genes: SGB_010__k141_19177_131 or SGB_010__k141_26265_12 or SGB_010__k141_7626_92
   KEGG R01068; MetaNetX MNXR99459

13. D-glyceraldehyde-3-phosphate aldose-ketose-isomerase, EC 5.3.1.1
   Glyceraldehyde3-phosphate <=> Glycerone-phosphate  (cytosol)
   Genes: SGB_010__k141_55803_69
   KEGG R01015; MetaNetX MNXR104918

14. Sedoheptulose 1,7-bisphosphate D-glyceraldehyde-3-phosphate-lyase, EC 4.1.2.13
   Sedoheptulose 1,7-bisphosphate <=> Glycerone-phosphate + D-Erythrose4-phosphate  (cytosol)
   Genes: SGB_010__k141_19177_131 or SGB_010__k141_26265_12 or SGB_010__k141_7626_92
   KEGG R01829; MetaNetX MNXR99461

15. D-Fructose 1-phosphate D-glyceraldehyde-3-phosphate-lyase, EC 4.1.2.13
   D-fructose-1-phosphate <=> Glycerone-phosphate + D-Glyceraldehyde  (cytosol)
   Genes: SGB_010__k141_19177_131 or SGB_010__k141_26265_12 or SGB_010__k141_7626_92
   KEGG R02568; MetaNetX MNXR99460

16. beta-D-fructose-1,6-bisphosphate D-glyceraldehyde-3-phosphate-lyase (glycerone-phosphate-forming), EC 4.1.2.13
   1,6-di-O-phosphonato-beta-D-fructofuranose <=> Glyceraldehyde3-phosphate + Glycerone-phosphate  (cytosol)
   Genes: SGB_010__k141_19177_131 or SGB_010__k141_26265_12 or SGB_010__k141_7626_92

17. D-Glyceraldehyde-3-phosphate:NAD+ oxidoreductase(phosphorylating), EC 1.2.1.13
   Phosphate + NAD + Glyceraldehyde3-phosphate <=> H+ + NADH + 1,3-Bisphospho-D-glycerate  (cytosol)
   Genes: SGB_010__k141_19177_79
   KEGG R01061; MetaNetX MNXR100040

18. ATP:3-phospho-D-glycerate 1-phosphotransferase, EC 2.7.2.3
   3-Phosphoglycerate + ATP <=> ADP + 1,3-Bisphospho-D-glycerate  (cytosol)
   Genes: SGB_010__k141_4887_49
   KEGG R01512; MetaNetX MNXR102538

19. 2-Phospho-D-glycerate 2,3-phosphomutase, EC 5.4.2.12
   2-Phospho-D-glycerate <=> 3-Phosphoglycerate  (cytosol)
   Genes: SGB_010__k141_57727_72 or SGB_010__k141_731_12
   KEGG R01518; MetaNetX MNXR102547

20. 3-Phospho-D-erythronate hydro-lyase, EC 4.2.1.11
   3-Phospho-D-erythronate <=> H2O + Phosphoenol-4-deoxy-3-tetrulosonate  (cytosol)
   Genes: SGB_010__k141_21780_19
   KEGG R04206; MetaNetX MNXR108733

21. beta-D-Fructose 1,6-bisphosphate 1-phosphohydrolase, EC 3.1.3.11
   H2O + 1,6-di-O-phosphonato-beta-D-fructofuranose => Phosphate + 6-O-phosphonato-beta-D-fructofuranose  (cytosol)
   Genes: SGB_010__k141_26265_12 or SGB_010__k141_52724_11

22. Fructose-bisphosphatase, EC 3.1.3.11
   H2O + 1,6-di-O-phosphonato-beta-D-fructofuranose => Phosphate + D-fructose-6-phosphate  (cytosol)
   Genes: SGB_010__k141_26265_12 or SGB_010__k141_52724_11

Genes: SGB_010__k141_7626_241, SGB_010__k141_52724_10, SGB_010__k141_21780_19, SGB_010__k141_26265_12, SGB_010__k141_52724_11, SGB_010__k141_55803_69, SGB_010__k141_19177_79, SGB_010__k141_19177_131, SGB_010__k141_7626_92, SGB_010__k141_4887_49, SGB_010__k141_57727_72, SGB_010__k141_731_12